# Caprolactam degradation - Bdellovibrio sp. KM01
KEGG pathway bdk00930
Organism: Bdellovibrio sp. KM01 (Prokaryotes > Bacteria > Bdellovibrionota > Bdellovibrio)
The steps and any description are KEGG's general ones. This genome's genes are matched to them by orthology.
Class: Metabolism > Xenobiotics biodegradation and metabolism

## Reactions
- 5-Carboxy-2-pentenoyl-CoA => (3S)-3-Hydroxyadipyl-CoA. 5-Carboxy-2-pentenoyl-CoA + H2O <=> (3S)-3-Hydroxyadipyl-CoA (R06942, EC 4.2.1.17). Catalysed by 3-hydroxyacyl-CoA dehydrogenase / enoyl-CoA hydratase / 3-hydroxybutyryl-CoA epimerase: HW988_10475.
- (3S)-3-Hydroxyadipyl-CoA => 3-Oxoadipyl-CoA. (3S)-3-Hydroxyadipyl-CoA + NAD+ <=> 3-Oxoadipyl-CoA + NADH + H+ (R06941, EC 1.1.1.35). Catalysed by 3-hydroxyacyl-CoA dehydrogenase / enoyl-CoA hydratase / 3-hydroxybutyryl-CoA epimerase: HW988_10475.
